One subsystem of GCF_003459885.1 (pascalaldo/bigg_models_data), a genome-scale metabolic model of an organism or community that the file does not name: 81 reactions and 116 genes.
The model file names no subsystems; reactions are grouped by the subsystem or pathway that their identifiers have in BiGG, VMH, KEGG or MetaCyc, so a group may be only a fragment of its pathway.

- 3-Hydroxypropanal + H+ + NADPH ⇌ 1,3-Propanediol + NADP+ in the cytosol. 1,3-propanediol dehydrogenase, encoded by CLOINNGCF_003459885_07650.
- Arbutin 6-phosphate + H2O → D-Glucose 6-phosphate + Hydroquinone in the cytosol. Arbutin 6-phosphate glucohydrolase (EC 3.2.1.86), encoded by CLOINNGCF_003459885_03720 or CLOINNGCF_003459885_03885 or CLOINNGCF_003459885_07625 or CLOINNGCF_003459885_11255 or CLOINNGCF_003459885_22530 or (CLOINNGCF_003459885_00020 and CLOINNGCF_003459885_03885).
- D-Glucose 1-phosphate ⇌ D-Glucose 6-phosphate in the cytosol. Phosphoglucomutase (EC 5.4.2.2, 5.4.2.5, 5.4.2.8), encoded by CLOINNGCF_003459885_00400 or CLOINNGCF_003459885_07390 or CLOINNGCF_003459885_13980 or CLOINNGCF_003459885_19110.
- Acetoacetate + Acetyl-CoA → Acetoacetyl-CoA + Acetate in the cytosol. Acetyl-CoA:acetoacetyl-CoA transferase (EC 2.8.3.8, 2.8.3.9), encoded by CLOINNGCF_003459885_01955.
- Adenosine + H2O → Adenine + D-Ribose in the cytosol. Adenosine hydrolase (EC 3.2.2.1, 3.2.2.7, 3.2.2.8), encoded by CLOINNGCF_003459885_20570.
- ATP + D-Ribose → ADP + H+ + Alpha-D-Ribose 5-phosphate in the cytosol. Ribokinase (EC 2.7.1.15), encoded by CLOINNGCF_003459885_07195 or CLOINNGCF_003459885_13610 or CLOINNGCF_003459885_20565.
- Alpha-D-Ribose 1-phosphate ⇌ Alpha-D-Ribose 5-phosphate in the cytosol. Phosphopentomutase (EC 5.4.2.2, 5.4.2.7), encoded by CLOINNGCF_003459885_10725.
- H2O + Alpha-D-Ribose 5-phosphate → Phosphate + D-Ribose in the cytosol. Ribose 5-phosphate phosphatase, encoded by CLOINNGCF_003459885_07390 or CLOINNGCF_003459885_07495 or CLOINNGCF_003459885_12020 or CLOINNGCF_003459885_17170 or CLOINNGCF_003459885_22720.
- Butanol + NAD+ ⇌ Butanal + H+ + NADH in the cytosol. Alcohol dehydrogenase (butanol) (EC 1.1.1.-), no gene assigned.
- Allantoate + 2 H2O + 2 H+ → CO2 + 2 Ammonium + (-)-Ureidoglycolate in the cytosol. Allantoate amidohydrolase (EC 3.5.3.9), encoded by CLOINNGCF_003459885_22150.
- N-Acetyl-D-mannosamine 6-phosphate ⇌ N-Acetyl-D-glucosamine 6-phosphate in the cytosol. N-acetylmannosamine 6-phosphate epimerase (EC 5.1.3.9), encoded by CLOINNGCF_003459885_12120 or CLOINNGCF_003459885_15825.
- N-Acetyl-D-glucosamine 6-phosphate + H2O → Acetate + D-Glucosamine 6-phosphate in the cytosol. N-acetylglucosamine-6-phosphate deacetylase (EC 3.5.1.25), encoded by CLOINNGCF_003459885_03320 or CLOINNGCF_003459885_17135 or CLOINNGCF_003459885_19455.
- D-Glucosamine 6-phosphate + H2O → D-Fructose 6-phosphate + Ammonium in the cytosol. Glucosamine-6-phosphate deaminase (EC 3.5.99.6), encoded by CLOINNGCF_003459885_02895 or CLOINNGCF_003459885_17155 or CLOINNGCF_003459885_20520.
- D-Fructose 6-phosphate + H2O → D-Fructose + Phosphate in the cytosol. D-fructose 6-phosphate phosphatase, encoded by CLOINNGCF_003459885_06135 or CLOINNGCF_003459885_07390 or CLOINNGCF_003459885_07495 or CLOINNGCF_003459885_12020 or CLOINNGCF_003459885_17170 or CLOINNGCF_003459885_22720.
- ATP + D-Fructose → ADP + D-Fructose 6-phosphate + H+ in the cytosol. Hexokinase (D-fructose:ATP) (EC 2.7.1.1, 2.7.1.4), encoded by CLOINNGCF_003459885_18890.
- D-Mannitol 1-phosphate + NAD+ ⇌ D-Fructose 6-phosphate + H+ + NADH in the cytosol. Mannitol-1-phosphate 5-dehydrogenase (EC 1.1.1.17), encoded by CLOINNGCF_003459885_01110 or CLOINNGCF_003459885_08285 or CLOINNGCF_003459885_08415 or CLOINNGCF_003459885_08420.
- D-Mannose 6-phosphate ⇌ D-Fructose 6-phosphate in the cytosol. Mannose-6-phosphate isomerase (EC 5.3.1.8), encoded by CLOINNGCF_003459885_00940 or CLOINNGCF_003459885_01130 or CLOINNGCF_003459885_06675 or CLOINNGCF_003459885_06820.
- NAD+ + D-Sorbitol 6-phosphate ⇌ D-Fructose 6-phosphate + H+ + NADH in the cytosol. Sorbitol-6-phosphate dehydrogenase (EC 1.1.1.140), encoded by CLOINNGCF_003459885_00640.
- L-ascorbate-6-phosphate + H2O → 3-keto-L-gulonate-6-phosphate + H+ in the cytosol. L-ascorbate 6-phosphate lactonase (EC 3.1.1.-), encoded by CLOINNGCF_003459885_07965.
- 3-keto-L-gulonate-6-phosphate + H+ → CO2 + L-Xylulose 5-phosphate in the cytosol. 3-keto-L-gulonate 6-phosphate decarboxylase (EC 4.1.1.85), no gene assigned.
- L-Xylulose 5-phosphate → L-Ribulose 5-phosphate in the cytosol. L-xylulose 5-phosphate 3-epimerase (EC 5.-.-.-, 5.1.3.22), encoded by CLOINNGCF_003459885_07995.
- L-Ribulose 5-phosphate ⇌ D-Xylulose 5-phosphate in the cytosol. L-ribulose-phosphate 4-epimerase (EC 5.1.3.4), encoded by CLOINNGCF_003459885_00515 or CLOINNGCF_003459885_06285 or CLOINNGCF_003459885_07990.
- 6-Phospho-beta-D-glucosyl-(1,4)-D-glucose + H2O → D-Glucose 6-phosphate + D-Glucose in the cytosol. 6-phospho-beta-glucosidase, encoded by CLOINNGCF_003459885_00020 or CLOINNGCF_003459885_03885 or CLOINNGCF_003459885_07625 or CLOINNGCF_003459885_11255 or CLOINNGCF_003459885_22530.
- Cyclic diguanosine monophosphate + H2O → 5-Phosphoguanylyl(3->5)guanosine + H+ in the cytosol. 3,5-cyclic-nucleotide phosphodiesterase, encoded by CLOINNGCF_003459885_02525 or CLOINNGCF_003459885_04145 or CLOINNGCF_003459885_06240 or CLOINNGCF_003459885_07820 or CLOINNGCF_003459885_07825 or CLOINNGCF_003459885_10855 or CLOINNGCF_003459885_12030 or CLOINNGCF_003459885_21600 or CLOINNGCF_003459885_23250 or CLOINNGCF_003459885_23370.
- Cytidine + H2O → Cytosine + D-Ribose in the cytosol. Cytidine hydrolase (EC 3.2.2.3, 3.2.2.8), encoded by CLOINNGCF_003459885_20570.
- Diacetylchitobiose-6-phosphate + H2O → N-Acetyl-D-glucosamine 6-phosphate + N-Acetyl-D-glucosamine in the cytosol. Diacetylchitobiose-6-phosphate hydrolase, encoded by CLOINNGCF_003459885_11465.
- D-Fructose 1-phosphate + H2O → D-Fructose + Phosphate in the cytosol. D-fructose 1-phosphate phosphatase, encoded by CLOINNGCF_003459885_07390 or CLOINNGCF_003459885_12020 or CLOINNGCF_003459885_17170 or CLOINNGCF_003459885_22720.
- L-Fuculose 1-phosphate ⇌ Dihydroxyacetone phosphate + L-Lactaldehyde in the cytosol. L-fuculose 1-phosphate aldolase (EC 4.1.2.17), encoded by CLOINNGCF_003459885_13005 or CLOINNGCF_003459885_19290 or CLOINNGCF_003459885_20820.
- Dihydroxyacetone phosphate + H2O → Dihydroxyacetone + Phosphate in the cytosol. Alkaline phosphatase (EC 3.1.3.1, 3.1.3.2), encoded by CLOINNGCF_003459885_07390.
- Dihydroxyacetone + Phosphoenolpyruvate → Dihydroxyacetone phosphate + Pyruvate in the cytosol. Dihydroxyacetone phosphotransferase (EC 2.7.1.121), encoded by CLOINNGCF_003459885_03225 or (CLOINNGCF_003459885_03230 and CLOINNGCF_003459885_12995) or (CLOINNGCF_003459885_01180 and CLOINNGCF_003459885_11655 and CLOINNGCF_003459885_20740).
- Glycerol 3-phosphate + NADP+ ⇌ Dihydroxyacetone phosphate + H+ + NADPH in the cytosol. Glycerol-3-phosphate dehydrogenase (NADP) (EC 1.1.1.94), encoded by CLOINNGCF_003459885_09795 or CLOINNGCF_003459885_20725.
- D-Tagatose 1,6-biphosphate ⇌ Dihydroxyacetone phosphate + Glyceraldehyde 3-phosphate in the cytosol. Tagatose-bisphosphate aldolase (EC 4.1.2.40), encoded by CLOINNGCF_003459885_00615 or CLOINNGCF_003459885_19280 or (CLOINNGCF_003459885_00615 and CLOINNGCF_003459885_14320).
- Glyceraldehyde 3-phosphate + H2O → D-Glyceraldehyde + Phosphate in the cytosol. Glyceraldehyde-3-phosphate phosphatase, encoded by CLOINNGCF_003459885_07390.
- D-Glyceraldehyde + H+ + NADH ⇌ Glycerol + NAD+ in the cytosol. Alcohol dehydrogenase (glycerol) (EC 1.1.1.21, 1.1.1.72), encoded by CLOINNGCF_003459885_12980.
- Glycerol + NAD+ → Dihydroxyacetone + H+ + NADH in the cytosol. Glycerol dehydrogenase (EC 1.1.1.6), encoded by CLOINNGCF_003459885_10280.
- ATP + Glycerol → ADP + Glycerol 3-phosphate + H+ in the cytosol. Glycerol kinase (EC 2.7.1.30), encoded by CLOINNGCF_003459885_02760.
- Glycerol 3-phosphate + H2O → Glycerol + Phosphate in the cytosol. Glycerol-3-phosphatase (EC 3.1.3.2, 3.1.3.21), encoded by CLOINNGCF_003459885_07495 or CLOINNGCF_003459885_22720.
- H2O + L-Lactaldehyde + NAD+ → 2 H+ + L-Lactate + NADH in the cytosol. Lactaldehyde dehydrogenase (EC 1.2.1.22), encoded by CLOINNGCF_003459885_04795.
- H2O + Sucrose 6-phosphate → D-Fructose + D-Glucose 6-phosphate in the cytosol. Beta-fructofuranosidase (EC 3.2.1.26), encoded by CLOINNGCF_003459885_18895.
- ATP + D-Fructose 1-phosphate → ADP + D-Fructose 1,6-bisphosphate + H+ in the cytosol. Fructose-1-phosphate kinase (EC 2.7.1.56), encoded by CLOINNGCF_003459885_06830 or CLOINNGCF_003459885_18830.
- H2O + Melibiose → D-Galactose + D-Glucose in the cytosol. A-galactosidase (melibiose) (EC 3.2.1.22), encoded by CLOINNGCF_003459885_11805 or CLOINNGCF_003459885_19470.
- ATP + D-Galactose ⇌ ADP + Alpha-D-Galactose 1-phosphate + H+ in the cytosol. Galactokinase (EC 2.7.1.6), encoded by CLOINNGCF_003459885_06905.
- Galactitol 1-phosphate + NAD+ ⇌ H+ + NADH + D-Tagatose 6-phosphate in the cytosol. Galactitol-1-phosphate dehydrogenase (EC 1.1.1.251), encoded by CLOINNGCF_003459885_00255 or CLOINNGCF_003459885_00290 or CLOINNGCF_003459885_00545.
- ATP + D-Tagatose 6-phosphate → ADP + H+ + D-Tagatose 1,6-biphosphate in the cytosol. Phosphofructokinase (EC 2.7.1.11, 2.7.1.144, 2.7.1.56), encoded by CLOINNGCF_003459885_18830 or CLOINNGCF_003459885_22850.
- 6-Phospho-D-gluconate + H2O → D-Gluconate + Phosphate in the cytosol. Phosphogluconate phosphatase, encoded by CLOINNGCF_003459885_07390.
- D-Gluconate + NAD+ ⇌ 5-Dehydro-D-gluconate + H+ + NADH in the cytosol. 5-keto-D-gluconate 5-reductase, encoded by CLOINNGCF_003459885_06110.
- H+ + Hydroxypyruvate + NADH → (R)-Glycerate + NAD+ in the cytosol. Hydroxypyruvate reductase (NADH) (EC 1.1.1.26, 1.1.1.29, 1.1.1.81), encoded by CLOINNGCF_003459885_08360 or CLOINNGCF_003459885_08370.
- H+ + Hydroxypyruvate + NADPH → (R)-Glycerate + NADP+ in the cytosol. Hydroxypyruvate reductase (NADPH) (EC 1.1.1.79, 1.1.1.81), encoded by CLOINNGCF_003459885_08370.
- 2-Inosose + H+ + NADPH → Myo-Inositol + NADP+ in the cytosol. Ketoinositol reductase, encoded by CLOINNGCF_003459885_06060 or CLOINNGCF_003459885_23900.
- H2O + Lactose → D-Galactose + D-Glucose in the periplasm. B-galactosidase (EC 3.2.1.108, 3.2.1.23), no gene assigned.
- H2O + 2(alpha-D-Mannosyl-6-phosphate)-D-glycerate → (R)-Glycerate + D-Mannose 6-phosphate in the cytosol. 2-O-alpha-mannosyl-6-phosphate-D-glycerate hydrolase (EC 3.2.1.170), encoded by CLOINNGCF_003459885_15655.
- H2O + D-Mannose 6-phosphate → D-Mannose + Phosphate in the cytosol. Mannose 6-phosphate phosphatase, encoded by CLOINNGCF_003459885_06135 or CLOINNGCF_003459885_07390 or CLOINNGCF_003459885_07495 or CLOINNGCF_003459885_17170 or CLOINNGCF_003459885_22720.
- ATP + D-Mannose → ADP + H+ + D-Mannose 6-phosphate in the cytosol. Hexokinase (D-mannose:ATP) (EC 2.7.1.1, 2.7.1.7), encoded by CLOINNGCF_003459885_06040.
- D-Mannose 1-phosphate ⇌ D-Mannose 6-phosphate in the cytosol. Phosphomannomutase (EC 5.4.2.8), encoded by CLOINNGCF_003459885_20735.
- 2-Oxobutanoate + CoA → Formate + Propanoyl-CoA in the cytosol. 2-Oxobutanoate formate lyase (EC 2.3.1.54), encoded by CLOINNGCF_003459885_07710 or CLOINNGCF_003459885_13400 or (CLOINNGCF_003459885_06435 and CLOINNGCF_003459885_07715) or (CLOINNGCF_003459885_07715 and CLOINNGCF_003459885_12125) or (CLOINNGCF_003459885_14290 and CLOINNGCF_003459885_14295).
- Phosphate + Propanoyl-CoA → CoA + Propanoyl phosphate in the cytosol. Phosphate acetyltransferase (EC 2.3.1.222, 2.3.1.8), encoded by CLOINNGCF_003459885_07180.
- ADP + Propanoyl phosphate ⇌ ATP + Propionate (n-C3:0) in the cytosol. Propionate kinase (EC 2.7.2.15), encoded by CLOINNGCF_003459885_15300.
- 2-Phosphoglycolate + H2O → Glycolate + Phosphate in the cytosol. Phosphoglycolate phosphatase (EC 3.1.3.18), encoded by CLOINNGCF_003459885_05085 or CLOINNGCF_003459885_06050 or CLOINNGCF_003459885_08815 or CLOINNGCF_003459885_18355 or CLOINNGCF_003459885_20600.
- Glycolate + Menaquinone 8 → Glyoxylate + Menaquinol 8 in the cytosol. Glycolate oxidase, no gene assigned.
- 2-Deoxy-D-ribose 1-phosphate ⇌ 2-Deoxy-D-ribose 5-phosphate in the cytosol. Phosphopentomutase 2 (deoxyribose) (EC 5.4.2.7), encoded by CLOINNGCF_003459885_10725.
- 2-Deoxy-D-ribose 5-phosphate → Acetaldehyde + Glyceraldehyde 3-phosphate in the cytosol. Deoxyribose-phosphate aldolase (EC 4.1.2.4), encoded by CLOINNGCF_003459885_06585 or CLOINNGCF_003459885_06715.
- Acetaldehyde + H2O + NAD+ → Acetate + 2 H+ + NADH in the cytosol. Aldehyde dehydrogenase (acetaldehyde, NAD) (EC 1.2.1.3, 1.2.1.5), encoded by CLOINNGCF_003459885_04795.
- Acetaldehyde + H2O + NADP+ → Acetate + 2 H+ + NADPH in the cytosol. Aldehyde dehydrogenase (acetaldehyde, NADP) (EC 1.2.1.-, 1.2.1.4, 1.2.1.5), encoded by CLOINNGCF_003459885_07650 or CLOINNGCF_003459885_13790.
- H2O + Sucrose → D-Fructose + D-Glucose in the cytosol. Sucrose hydrolyzing enzyme (EC 2.4.1.10, 2.4.1.4, 2.4.1.9, 3.2.1.10, 3.2.1.20, 3.2.1.26, 3.2.1.48), encoded by CLOINNGCF_003459885_18895.
- H2O + Alpha,alpha'-Trehalose 6-phosphate → D-Glucose 6-phosphate + D-Glucose in the cytosol. Trehalose-6-phosphate hydrolase (EC 3.2.1.122, 3.2.1.93), encoded by CLOINNGCF_003459885_11375.
- UDPglucose ⇌ UDPgalactose in the cytosol. UDPglucose 4-epimerase (EC 5.1.3.2), encoded by CLOINNGCF_003459885_20900 or CLOINNGCF_003459885_24035.
- H2O + Uridine → D-Ribose + Uracil in the cytosol. Uridine hydrolase (EC 3.2.2.3), encoded by CLOINNGCF_003459885_20570.
- D-Xylose ⇌ D-Xylulose in the cytosol. Xylose isomerase (EC 5.3.1.5), no gene assigned.
- ATP + D-Xylulose → ADP + H+ + D-Xylulose 5-phosphate in the cytosol. Xylulokinase (EC 2.7.1.17), encoded by CLOINNGCF_003459885_00265.
- Maltose + Maltotriose → D-Glucose + Maltotetraose in the cytosol. Amylomaltase (maltotriose) (EC 2.4.1.25), encoded by CLOINNGCF_003459885_17595.
- Maltose + Maltotetraose → D-Glucose + Maltopentaose in the cytosol. Amylomaltase (maltotetraose) (EC 2.4.1.25), encoded by CLOINNGCF_003459885_17595.
- Maltose + Maltopentaose → D-Glucose + Maltohexaose in the cytosol. Amylomaltase (maltopentaose) (EC 2.4.1.25), encoded by CLOINNGCF_003459885_17595.
- Maltose + Maltohexaose → D-Glucose + Maltoheptaose in the cytosol. Amylomaltase (maltohexaose) (EC 2.4.1.25), encoded by CLOINNGCF_003459885_17595.
- H2O + Maltoheptaose → D-Glucose + Maltohexaose in the cytosol. Maltodextrin glucosidase (maltoheptaose) (EC 3.2.1.20), encoded by CLOINNGCF_003459885_11805.
- H2O + Maltohexaose → D-Glucose + Maltopentaose in the cytosol. Maltodextrin glucosidase (maltohexaose) (EC 3.2.1.20), encoded by CLOINNGCF_003459885_11805.
- H2O + Maltopentaose → D-Glucose + Maltotetraose in the cytosol. Maltodextrin glucosidase (maltopentaose) (EC 3.2.1.20, 3.2.1.74), encoded by CLOINNGCF_003459885_11805.
- H2O + Maltotetraose → D-Glucose + Maltotriose in the cytosol. Maltodextrin glucosidase (maltotetraose), encoded by CLOINNGCF_003459885_11805.
- H2O + Maltotriose → D-Glucose + Maltose in the cytosol. Maltodextrin glucosidase (maltotriose) (EC 3.2.1.20), encoded by CLOINNGCF_003459885_11805.
- Maltopentaose + Phosphate ⇌ D-Glucose 1-phosphate + Maltotetraose in the cytosol. Maltodextrin phosphorylase (maltopentaose) (EC 2.4.1.1), encoded by CLOINNGCF_003459885_17590.
- Maltohexaose + Phosphate ⇌ D-Glucose 1-phosphate + Maltopentaose in the cytosol. Maltodextrin phosphorylase (maltohexaose) (EC 2.4.1.1), encoded by CLOINNGCF_003459885_17590.
- Maltoheptaose + Phosphate ⇌ D-Glucose 1-phosphate + Maltohexaose in the cytosol. Maltodextrin phosphorylase (maltoheptaose) (EC 2.4.1.1), encoded by CLOINNGCF_003459885_17590.

Genes: CLOINNGCF_003459885_07650, CLOINNGCF_003459885_06110, CLOINNGCF_003459885_03720, CLOINNGCF_003459885_03885, CLOINNGCF_003459885_07625, CLOINNGCF_003459885_11255, CLOINNGCF_003459885_22530, CLOINNGCF_003459885_00020, CLOINNGCF_003459885_01955, CLOINNGCF_003459885_20570, CLOINNGCF_003459885_03320, CLOINNGCF_003459885_17135, CLOINNGCF_003459885_19455, CLOINNGCF_003459885_12980, CLOINNGCF_003459885_04795, CLOINNGCF_003459885_13790, CLOINNGCF_003459885_07390, CLOINNGCF_003459885_22150, CLOINNGCF_003459885_17595, CLOINNGCF_003459885_12120, CLOINNGCF_003459885_15825, CLOINNGCF_003459885_07965, CLOINNGCF_003459885_02525, CLOINNGCF_003459885_04145, CLOINNGCF_003459885_06240, CLOINNGCF_003459885_07820, CLOINNGCF_003459885_07825, CLOINNGCF_003459885_10855, CLOINNGCF_003459885_12030, CLOINNGCF_003459885_21600, CLOINNGCF_003459885_23250, CLOINNGCF_003459885_23370, CLOINNGCF_003459885_11465, CLOINNGCF_003459885_03225, CLOINNGCF_003459885_03230, CLOINNGCF_003459885_12995, CLOINNGCF_003459885_01180, CLOINNGCF_003459885_11655, CLOINNGCF_003459885_20740, CLOINNGCF_003459885_06585, CLOINNGCF_003459885_06715, CLOINNGCF_003459885_12020, CLOINNGCF_003459885_17170, CLOINNGCF_003459885_22720, CLOINNGCF_003459885_06135, CLOINNGCF_003459885_07495, CLOINNGCF_003459885_13005, CLOINNGCF_003459885_19290, CLOINNGCF_003459885_20820, CLOINNGCF_003459885_18895, CLOINNGCF_003459885_06830, CLOINNGCF_003459885_18830, CLOINNGCF_003459885_09795, CLOINNGCF_003459885_20725, CLOINNGCF_003459885_02895, CLOINNGCF_003459885_17155, CLOINNGCF_003459885_20520, CLOINNGCF_003459885_06905, CLOINNGCF_003459885_11805, CLOINNGCF_003459885_19470, CLOINNGCF_003459885_00255, CLOINNGCF_003459885_00290, CLOINNGCF_003459885_00545, CLOINNGCF_003459885_10280, CLOINNGCF_003459885_02760, CLOINNGCF_003459885_06040, CLOINNGCF_003459885_18890, CLOINNGCF_003459885_08360, CLOINNGCF_003459885_08370, CLOINNGCF_003459885_06060, CLOINNGCF_003459885_23900, CLOINNGCF_003459885_01110, CLOINNGCF_003459885_08285, CLOINNGCF_003459885_08415, CLOINNGCF_003459885_08420, CLOINNGCF_003459885_00940, CLOINNGCF_003459885_01130, CLOINNGCF_003459885_06675, CLOINNGCF_003459885_06820, CLOINNGCF_003459885_15655, CLOINNGCF_003459885_17590, CLOINNGCF_003459885_07710, CLOINNGCF_003459885_13400, CLOINNGCF_003459885_06435, CLOINNGCF_003459885_07715, CLOINNGCF_003459885_12125, CLOINNGCF_003459885_14290, CLOINNGCF_003459885_14295, CLOINNGCF_003459885_22850, CLOINNGCF_003459885_05085, CLOINNGCF_003459885_06050, CLOINNGCF_003459885_08815, CLOINNGCF_003459885_18355, CLOINNGCF_003459885_20600, CLOINNGCF_003459885_00400, CLOINNGCF_003459885_13980, CLOINNGCF_003459885_19110, CLOINNGCF_003459885_20735, CLOINNGCF_003459885_15300, CLOINNGCF_003459885_10725, CLOINNGCF_003459885_07180, CLOINNGCF_003459885_07195, CLOINNGCF_003459885_13610, CLOINNGCF_003459885_20565, CLOINNGCF_003459885_00515, CLOINNGCF_003459885_06285, CLOINNGCF_003459885_07990, CLOINNGCF_003459885_00640, CLOINNGCF_003459885_00615, CLOINNGCF_003459885_19280, CLOINNGCF_003459885_14320, CLOINNGCF_003459885_11375, CLOINNGCF_003459885_20900, CLOINNGCF_003459885_24035, CLOINNGCF_003459885_07995, CLOINNGCF_003459885_00265

Subsystem: Alternate Carbon Metabolism